filtered-Reactions.tbl (DriesClose/Validation-PaRMMoSaHN): coenzyme A biosynthesis I (prokaryotic)
Organism: an organism or community that the file does not name
3 reactions and 3 genes.

1. N-[(R)-4'-Phosphopantothenoyl]-L-cysteine carboxy-lyase (rxn02341_c0), EC 4.1.1.36
   H+ + (R)-4'-Phosphopantothenoyl-L-cysteine -> CO2 + Phosphopantetheine  (cytosol)
   Genes: KDHFCO_02895

2. ATP:pantetheine-4'-phosphate adenylyltransferase (rxn02175_c0), EC 2.7.7.3
   ATP + Phosphopantetheine <-> PPi + Dephospho-CoA  (cytosol)
   Genes: KDHFCO_12700

3. ATP:dephospho-CoA 3'-phosphotransferase (rxn00100_c0), EC 2.7.1.24
   ATP + Dephospho-CoA -> H+ + ADP + CoA  (cytosol)
   Genes: KDHFCO_03350

Genes: KDHFCO_03350, KDHFCO_12700, KDHFCO_02895